Pathway: Thiamine metabolism - Methanococcus maripaludis C6
KEGG pathway mmx00730
Organism: Methanococcus maripaludis C6 (Prokaryotes > Archaea > Methanobacteriota > Methanococcus)
The steps and any description are KEGG's general ones. This genome's genes are matched to them by orthology.
Class: Metabolism > Metabolism of cofactors and vitamins

[Thiamine biosynthesis, archaea, AIR (+ NAD+) => TMP/TPP (module M00896, complete in this genome)]
(1) Glycine + NAD+ => ADP-5-ethyl-4-methylthiazole-2-carboxylate. NAD+ + Glycine + Hydrogen sulfide <=> Nicotinamide + ADP-5-ethyl-4-methylthiazole-2-carboxylate + 3 H2O (R12026, EC 2.4.2.59). Catalysed by sulfide-dependent adenosine diphosphate thiazole synthase: MmarC6_1321.
(2) ADP-5-ethyl-4-methylthiazole-2-carboxylate => 2-(2-Carboxy-4-methylthiazol-5-yl)ethyl phosphate. Reaction R10711. No gene is listed for this step.
(3) New starting compound: Aminoimidazole ribotide => 4-Amino-2-methyl-5-(phosphooxymethyl)pyrimidine. Aminoimidazole ribotide + S-Adenosyl-L-methionine <=> 4-Amino-2-methyl-5-(phosphooxymethyl)pyrimidine + 5'-Deoxyadenosine + L-Methionine + Formate + CO (R03472, EC 4.1.99.17). Catalysed by phosphomethylpyrimidine synthase: MmarC6_0765.
(4) 4-Amino-2-methyl-5-(phosphooxymethyl)pyrimidine => 4-Amino-5-hydroxymethyl-2-methylpyrimidine diphosphate. ATP + 4-Amino-2-methyl-5-(phosphooxymethyl)pyrimidine <=> ADP + 4-Amino-5-hydroxymethyl-2-methylpyrimidine diphosphate (R04509, EC 2.7.4.7). Catalysed by hydroxymethylpyrimidine kinase / phosphomethylpyrimidine kinase / thiamine-phosphate diphosphorylase: MmarC6_1032.
(5) 4-Amino-5-hydroxymethyl-2-methylpyrimidine diphosphate + 2-(2-Carboxy-4-methylthiazol-5-yl)ethyl phosphate => Thiamin monophosphate. 4-Amino-5-hydroxymethyl-2-methylpyrimidine diphosphate + 2-(2-Carboxy-4-methylthiazol-5-yl)ethyl phosphate <=> Thiamin monophosphate + Diphosphate + CO2 (R10712, EC 2.5.1.3). Catalysed by thiamine-phosphate pyrophosphorylase: MmarC6_1529; hydroxymethylpyrimidine kinase / phosphomethylpyrimidine kinase / thiamine-phosphate diphosphorylase: MmarC6_1032.
(6) Thiamin monophosphate => Thiamin diphosphate. ATP + Thiamin monophosphate <=> ADP + Thiamin diphosphate (R00617, EC 2.7.4.16). Catalysed by thiamine-monophosphate kinase: MmarC6_1543.

[Thiamine salvage pathway, HMP/HET => TMP (module M00899, complete in this genome)]
(1) 5-(2-Hydroxyethyl)-4-methylthiazole => 4-Methyl-5-(2-phosphooxyethyl)thiazole. ATP + 5-(2-Hydroxyethyl)-4-methylthiazole <=> ADP + 4-Methyl-5-(2-phosphooxyethyl)thiazole (R04448, EC 2.7.1.50). Catalysed by hydroxyethylthiazole kinase: MmarC6_1530.
(2) New starting compound: 4-Amino-5-hydroxymethyl-2-methylpyrimidine => 4-Amino-2-methyl-5-(phosphooxymethyl)pyrimidine. ATP + 4-Amino-5-hydroxymethyl-2-methylpyrimidine <=> ADP + 4-Amino-2-methyl-5-(phosphooxymethyl)pyrimidine (R03471, EC 2.7.1.49). Catalysed by hydroxymethylpyrimidine kinase / phosphomethylpyrimidine kinase / thiamine-phosphate diphosphorylase: MmarC6_1032.
(3) 4-Amino-2-methyl-5-(phosphooxymethyl)pyrimidine => 4-Amino-5-hydroxymethyl-2-methylpyrimidine diphosphate. Reaction R04509 (MmarC6_1032), as in step 4 of module M00896.
(4) 4-Amino-5-hydroxymethyl-2-methylpyrimidine diphosphate + 4-Methyl-5-(2-phosphooxyethyl)thiazole => Thiamin monophosphate. 4-Amino-5-hydroxymethyl-2-methylpyrimidine diphosphate + 4-Methyl-5-(2-phosphooxyethyl)thiazole <=> Diphosphate + Thiamin monophosphate (R03223, EC 2.5.1.3). Catalysed by thiamine-phosphate pyrophosphorylase: MmarC6_1529; hydroxymethylpyrimidine kinase / phosphomethylpyrimidine kinase / thiamine-phosphate diphosphorylase: MmarC6_1032.

[Further reactions]
- Adenylyl-[sulfur-carrier protein] => Thiocarboxy-[sulfur-carrier protein]. [Enzyme]-S-sulfanylcysteine + Adenylyl-[sulfur-carrier protein] + Reduced acceptor <=> AMP + Thiocarboxy-[sulfur-carrier protein] + [Enzyme]-cysteine + Acceptor (R07461, EC 2.8.1.4). Catalysed by tRNA uracil 4-sulfurtransferase: MmarC6_1319.
- Thiamin diphosphate => Thiamin triphosphate. Thiamin diphosphate + ADP <=> Thiamin triphosphate + AMP (R11319, EC 2.7.4.3). Catalysed by adenylate kinase: MmarC6_1628.

[Modules complete in this genome]
- Thiamine biosynthesis, archaea, AIR (+ NAD+) => TMP/TPP (M00896)
- Thiamine salvage pathway, HMP/HET => TMP (M00899)
